Model Exported from COBRA Toolbox (hongzhonglu/yeast_GEM_multi_omics_analysis): Butanoate metabolism
Organism: Saccharomyces cerevisiae S288C
4 reactions and 5 genes.

1. (R,R)-butanediol dehydrogenase
   (R,R)-2,3-butanediol + NAD <-> (R)-acetoin + H+ + NADH  (cytoplasm)
   Genes: BDH1

2. acetaldehyde condensation
   2 acetaldehyde -> (R)-acetoin  (cytoplasm)
   Genes: PDC6 or PDC1 or PDC5

3. Acetoacetate:CoA ligase (AMP-forming)
   ATP + CoA + acetoacetate -> acetoacetyl-CoA + AMP + diphosphate  (cytoplasm)

4. meso-2,3-butanediol dehydrogenase
   NAD + meso-2,3-butanediol <-> H+ + NADH + acetoin  (cytoplasm)
   Genes: BDH2 or BDH1
   Note: New rxns from databases curation (PR #304)